A KEGG organism pathway
Organism: Cutibacterium acnes KPA171202 (Prokaryotes > Bacteria > Actinomycetota > Cutibacterium)
The steps and any description are KEGG's general ones. This genome's genes are matched to them by orthology.

Reaction sequence 1:
1) L-Aspartate => 4-Phospho-L-aspartate. ATP + L-Aspartate <=> ADP + 4-Phospho-L-aspartate (R00480, EC 2.7.2.4). Catalysed by aspartate kinase: PPA2148.
2) 4-Phospho-L-aspartate => L-Aspartate 4-semialdehyde. L-Aspartate 4-semialdehyde + Orthophosphate + NADP+ <=> 4-Phospho-L-aspartate + NADPH + H+ (R02291, EC 1.2.1.11). Catalysed by aspartate-semialdehyde dehydrogenase: PPA0318.
3) L-Aspartate 4-semialdehyde <=> L-Homoserine. L-Homoserine + NAD+ <=> L-Aspartate 4-semialdehyde + NADH + H+ (R01773, EC 1.1.1.3). Catalysed by homoserine dehydrogenase: PPA1258. Alternatively: L-Homoserine + NADP+ <=> L-Aspartate 4-semialdehyde + NADPH + H+ (R01775, EC 1.1.1.3). Catalysed by homoserine dehydrogenase: PPA1258.
4) L-Homoserine => O-Phospho-L-homoserine. ATP + L-Homoserine <=> ADP + O-Phospho-L-homoserine (R01771, EC 2.7.1.39). Catalysed by homoserine kinase: PPA1256.
5) O-Phospho-L-homoserine => L-Threonine. O-Phospho-L-homoserine + H2O <=> L-Threonine + Orthophosphate (R01466, EC 4.2.3.1). Catalysed by threonine synthase: PPA1257.

Reaction sequence 2:
1) 3-Phospho-D-glycerate <=> 3-Phosphonooxypyruvate. 3-Phospho-D-glycerate + NAD+ <=> 3-Phosphonooxypyruvate + NADH + H+ (R01513, EC 1.1.1.95). Catalysed by D-3-phosphoglycerate dehydrogenase / 2-oxoglutarate reductase: PPA1272.
2) 3-Phosphonooxypyruvate <=> O-Phospho-L-serine. O-Phospho-L-serine + 2-Oxoglutarate <=> 3-Phosphonooxypyruvate + L-Glutamate (R04173, EC 2.6.1.52). Catalysed by phosphoserine aminotransferase: PPA0483.
3) O-Phospho-L-serine => L-Serine. O-Phospho-L-serine + H2O <=> L-Serine + Orthophosphate (R00582, EC 3.1.3.3). Catalysed by phosphoserine phosphatase: PPA2051.

Reaction sequence 3:
1) Glycine + Lipoylprotein <=> [Protein]-S8-aminomethyldihydrolipoyllysine + CO2 (R03425, EC 1.4.4.2). Catalysed by glycine cleavage system P protein (glycine dehydrogenase): PPA0742.
2) [Protein]-S8-aminomethyldihydrolipoyllysine + Tetrahydrofolate <=> Dihydrolipoylprotein + 5,10-Methylenetetrahydrofolate + Ammonia (R04125, EC 2.1.2.10). Catalysed by glycine cleavage system T protein (aminomethyltransferase): PPA0744.
3) Dihydrolipoylprotein => Lipoylprotein. Dihydrolipoylprotein + NAD+ <=> Lipoylprotein + NADH + H+ (R03815, EC 1.8.1.4). Catalysed by dihydrolipoyl dehydrogenase: PPA1227.
4) From the substrate of step 2: Glycine + Tetrahydrofolate => Ammonia + 5,10-Methylenetetrahydrofolate. Glycine + Tetrahydrofolate + NAD+ <=> 5,10-Methylenetetrahydrofolate + Ammonia + CO2 + NADH + H+ (R01221, EC 1.4.1.27). Catalysed by glycine cleavage system P protein (glycine dehydrogenase): PPA0742; dihydrolipoyl dehydrogenase: PPA1227; glycine cleavage system T protein (aminomethyltransferase): PPA0744; glycine cleavage system H protein: PPA0743, PPA1083.

Further reactions:
  Glycine <=> L-Serine. 5,10-Methylenetetrahydrofolate + Glycine + H2O <=> Tetrahydrofolate + L-Serine (R00945, EC 2.1.2.1). Catalysed by glycine hydroxymethyltransferase: PPA0369.
  L-Serine => Pyruvate. L-Serine <=> Pyruvate + Ammonia (R00220, EC 4.3.1.17). Catalysed by L-serine dehydratase: PPA0396.
  Glycine <=> L-2-Amino-3-oxobutanoic acid. Acetyl-CoA + Glycine <=> CoA + L-2-Amino-3-oxobutanoic acid (R00371, EC 2.3.1.29). Catalysed by glycine C-acetyltransferase: PPA0403.
  Aminoacetone => Methylglyoxal. Aminoacetone + H2O + Oxygen <=> Methylglyoxal + Ammonia + Hydrogen peroxide (R02529, EC 1.4.3.4). Catalysed by monoamine oxidase: PPA0250.
  Glycine => Guanidinoacetate. L-Arginine + Glycine <=> L-Ornithine + Guanidinoacetate (R00565, EC 2.1.4.1). Catalysed by glycine amidinotransferase: PPA0632.
  L-Threonine => L-2-Amino-3-oxobutanoic acid. L-Threonine + NAD+ <=> L-2-Amino-3-oxobutanoic acid + NADH + H+ (R01465, EC 1.1.1.103). Catalysed by threonine 3-dehydrogenase: PPA0402.
  L-Serine => L-Tryptophan. L-Serine + Indoleglycerol phosphate <=> L-Tryptophan + D-Glyceraldehyde 3-phosphate + H2O (R02722, EC 4.2.1.20). Catalysed by tryptophan synthase alpha chain: PPA1132; tryptophan synthase beta chain: PPA1131.
  D-Glycerate => 2-Phospho-D-glycerate. D-Glycerate + ATP <=> 2-Phospho-D-glycerate + ADP (R08572, EC 2.7.1.165). Catalysed by glycerate 2-kinase: PPA2299.
  2-Phospho-D-glycerate <=> 3-Phospho-D-glycerate (R01518, EC 5.4.2.11). Catalysed by 2,3-bisphosphoglycerate-dependent phosphoglycerate mutase: PPA0364, PPA0809.

Name of this pathway: Glycine, serine and threonine metabolism - Cutibacterium acnes KPA171202
KEGG pathway pac00260
Class: Metabolism > Amino acid metabolism

Serine is derived from 3-phospho-D-glycerate, an intermediate of glycolysis, and glycine is derived from serine. Threonine is an essential amino acid, which animals cannot synthesize. In bacteria and plants, threonine is derived from aspartate.

Modules complete in this genome:
  Serine biosynthesis, glycerate-3P => serine (M00020)
  Threonine biosynthesis, aspartate => homoserine => threonine (M00018)
  Glycine cleavage system (M00621)
